Nicotinate and nicotinamide metabolism in Simkania negevensis (strain ATCC VR-1471 / Z)
Subsystem of Path2Models BMID000000141957, a genome-scale metabolic model of Simkania negevensis (strain ATCC VR-1471 / Z). It holds 25 reactions and 22 genes.
The model assigns no subsystems; reactions are grouped by the KEGG pathway of their KEGG reaction, so a group may be only a fragment of its pathway. Arrows are two-way because the pipeline did not curate directions.

1. L-aspartate:oxygen oxidoreductase, EC 1.4.3.16
   H(+) + hydrogen peroxide + Iminoaspartate ⇌ dioxygen + L-aspartate(1-)  (intracellular)
   Genes: SNE_A13940 or MetaCyc_GHY3_1422_MONOMER
   KEGG R00481

2. L-aspartate:NADP+ oxidoreductase (deaminating), EC 1.4.1.21
   H(+) + H(+) + Iminoaspartate + NADPH ⇌ L-aspartate(1-) + NADP(+)  (intracellular)
   Genes: SNE_A13940
   KEGG R07407

3. L-aspartate:NAD+ oxidoreductase (deaminating), EC 1.4.1.21
   H(+) + H(+) + NADH(2-) + Iminoaspartate ⇌ L-aspartate(1-) + NAD(+)  (intracellular)
   Genes: SNE_A13940
   KEGG R07410

4. Deamido-NAD+:L-glutamine amido-ligase (AMP-forming), EC 6.3.1.5, 6.3.5.1
   H2O + ATP + deamido-NAD(2-) + L-glutamine zwitterion ⇌ H(+) + diphosphate(3-) + AMP + NAD(+) + L-glutamate  (intracellular)
   Genes: SNE_A03980 or MetaCyc_GHY3_409_MONOMER
   KEGG R00257

5. ATP:nicotinamide-nucleotide adenylyltransferase, EC 2.7.7.1, 2.7.7.18
   H(+) + ATP + beta-nicotinamide D-ribonucleotide ⇌ diphosphate(3-) + NAD(+)  (intracellular)
   Genes: SNE_A17090
   KEGG R00137

6. ATP:NAD+ 2'-phosphotransferase, EC 2.7.1.23
   H(+) + NADP(+) + ADP ⇌ ATP + NAD(+)  (intracellular)
   Genes: SNE_A08870 or SNE_A17790 or MetaCyc_GHY3_909_MONOMER
   KEGG R00104

7. NADPH:NAD+ oxidoreductase, EC 1.6.1.1, 1.6.1.2
   NADPH + NAD(+) ⇌ NADH(2-) + NADP(+)  (intracellular)
   Genes: SNE_A17790 or SNE_A08870 or MetaCyc_GHY3_1812_MONOMER
   KEGG R00112

8. 6-hydroxy-3-succinoylpyridine hydrolase, EC 1.14.13.163, 3.7.1.-
   2 H(+) + 2 NADH(2-) + dioxygen + 4-(6-hydroxypyridin-3-yl)-4-oxobutanoate ⇌ 4-oxobutanoate + H2O + 2 NAD(+) + pyridine-2,5-diol  (intracellular)
   KEGG R09472

9. 2,5-dihydroxypyridine:oxygen 5,6-oxidoreductase, EC 1.13.11.9
   H(+) + N-formylmaleamate ⇌ dioxygen + pyridine-2,5-diol  (intracellular)
   KEGG R09125

10. deamido-NAD+:ammonia ligase (AMP-forming), EC 6.3.1.5, 6.3.5.1
   H(+) + diphosphate(3-) + AMP + NAD(+) ⇌ NH4(+) + ATP + deamido-NAD(2-)  (intracellular)
   Genes: SNE_A03980 or MetaCyc_GHY3_409_MONOMER
   KEGG R00189

11. ATP:nicotinamide-nucleotide adenylyltransferase, EC 2.7.7.1, 2.7.7.18
   H(+) + nicotinate beta-D-ribonucleotide + ATP ⇌ diphosphate(3-) + deamido-NAD(2-)  (intracellular)
   Genes: SNE_A17090 or MetaCyc_GHY3_1741_MONOMER
   KEGG R03005

12. Nicotinate-nucleotide:pyrophosphate phosphoribosyltransferase (carboxylating), EC 2.4.2.19
   2 H(+) + 5-phosphoribosyl diphosphate + quinolinate(2-) ⇌ diphosphate(3-) + CO(2) + nicotinate beta-D-ribonucleotide  (intracellular)
   Genes: SNE_A05880 or MetaCyc_GHY3_601_MONOMER
   KEGG R03348

13. Nicotinate D-ribonucleotide phosphohydrolase, EC 3.1.3.5
   nicotinate beta-D-ribonucleotide + H2O ⇌ beta-D-ribosylnicotinate + phosphate  (intracellular)
   Genes: SNE_A05990
   KEGG R03346

14. Nicotinate D-ribonucleotide:diphosphate phosphoribosyltransferase, EC 2.4.2.11
   H(+) + nicotinate + 5-phosphoribosyl diphosphate ⇌ diphosphate(3-) + nicotinate beta-D-ribonucleotide  (intracellular)
   Genes: SNE_A15860 or MetaCyc_GHY3_1617_MONOMER
   KEGG R01724

15. Nicotinamide-D-ribonucleotide amidohydrolase, EC 3.5.1.42
   H2O + beta-nicotinamide D-ribonucleotide ⇌ NH4(+) + nicotinate beta-D-ribonucleotide  (intracellular)
   Genes: MetaCyc_GHY3_367_MONOMER
   KEGG R02322

16. Nicotinamide amidohydrolase, EC 3.5.1.19
   H2O + nicotinamide ⇌ NH4(+) + nicotinate  (intracellular)
   Genes: SNE_A15850 or MetaCyc_GHY3_1616_MONOMER
   KEGG R01268

17. maleamate amidohydrolase, EC 3.5.1.107
   H2O + maleamate ⇌ maleate(2-) + NH4(+)  (intracellular)
   KEGG R03540

18. Maleate cis-trans-isomerase, EC 5.2.1.1
   fumarate(2-) ⇌ maleate(2-)  (intracellular)
   KEGG R01087

19. NADP+ 2'-phosphohydrolase, EC 3.1.3.-
   H2O + NADP(+) ⇌ NAD(+) + phosphate  (intracellular)
   KEGG R00118

20. NAD nucleosidase, mitochondrial, EC 3.2.2.5, 3.2.2.6, 3.5.1.-
   H2O + NAD(+) ⇌ H(+) + nicotinamide + ADP-D-ribose  (intracellular)
   KEGG R00102

21. Nicotinamide D-ribonucleotide phosphoribohydrolase, EC 3.2.2.14
   H2O + beta-nicotinamide D-ribonucleotide ⇌ H(+) + nicotinamide + D-ribose 5-phosphate  (intracellular)
   KEGG R01270

22. NAD+ phosphohydrolase, EC 3.6.1.22, 3.6.1.9, 6.5.1.2
   H2O + NAD(+) ⇌ 2 H(+) + AMP + beta-nicotinamide D-ribonucleotide  (intracellular)
   KEGG R00103

23. Nicotinamide ribonucleotide phosphohydrolase, EC 3.1.3.5
   H2O + beta-nicotinamide D-ribonucleotide ⇌ beta-nicotinamide D-riboside + phosphate  (intracellular)
   Genes: SNE_A05990 or MetaCyc_GHY3_614_MONOMER
   KEGG R02323

24. glycerone phosphate:iminosuccinate alkyltransferase (cyclizing), EC 2.5.1.72
   Iminoaspartate + glycerone phosphate ⇌ 2 H2O + quinolinate(2-) + phosphate  (intracellular)
   Genes: SNE_A09550 or MetaCyc_GHY3_977_MONOMER
   KEGG R04292

25. N-formylmaleamic acid amidohydrolase, EC 3.5.1.106
   H2O + N-formylmaleamate ⇌ H(+) + formate + maleamate  (intracellular)
   Genes: MetaCyc_GHY3_1671_MONOMER
   KEGG R09126